One subsystem of AGORA2 Escherichia coli 9 0111, a genome-scale metabolic model of Escherichia coli 9 0111, version 2.01: 19 reactions and 13 genes.

reaction | equation | compartment | EC | gene rule | PMID
8-amino-7-oxononanoate synthase | L-alanine + H+ + Pimeloyl-CoA <-> 8-Amino-7-oxononanoate + CO2 + CoA | cytosol | 2.3.1.47 | - | -
adenosylmethionine-8-amino-7-oxononanoate transaminase | 8-Amino-7-oxononanoate + S-Adenosyl-L-methionine <-> S-Adenosyl-4-methylthio-2-oxobutanoate + 7,8-Diaminononanoate | cytosol | 2.6.1.62 | 869686.4.3314.peg | -
dethiobiotin synthase | ATP + CO2 + 7,8-Diaminononanoate -> ADP + Dethiobiotin + 3 H+ + phosphate | cytosol | 6.3.3.3 | 869686.4.2493.peg or 869686.4.3310.peg | -
Biotin synthase | S-Adenosyl-L-methionine + Dethiobiotin + Sulfur -> Biotin + 5-Deoxyadenosine + H+ + L-methionine | cytosol | 2.8.1.6 | 869686.4.3313.peg | -
Biotin-amide amidohydrolase | Biotin amide + H2O <-> Biotin + Ammonium | cytosol | - | WP_001295506.1 or EC90111_RS11100 | -
Biotin sulfoxide reductase | d-biotin d-sulfoxide + H+ + NADH -> Biotin + H2O + NAD+ | cytosol | 1.-.-.- | EC90111_RS10560 or WP_001371378.1 | -
Biotin sulfoxide reductase | d-biotin d-sulfoxide + H+ + NADPH -> Biotin + H2O + NADP+ | cytosol | 1.-.-.- | WP_001371378.1 or EC90111_RS10560 | -
biotin-carboxyl-carrier-protein:carbon-dioxide ligase (ADP-forming) | Holocarboxylase (biotin covalent bound to Lys residue of apoC) + ATP + Bicarbonate -> ADP + Carboxybiotin-carboxyl-carrier protein + H+ + phosphate | cytosol | - | (unknown gene and EC90111_RS24995 and EC90111_RS22535 and EC90111_RS24990) or WP_000815537.1 | -
Biotinidase (Biotin) | Biocytin + H2O -> Biotin + L-lysine | cytosol | 3.5.1.12 | WP_001295506.1 or EC90111_RS11100 | -
Malonyl-CoA methyltransferase BioC | S-Adenosyl-L-methionine + Malonyl-CoA -> S-Adenosyl-L-homocysteine + Malonyl-CoA methyl ester | cytosol | 2.1.1.197 | - | -
Malonyl-CoA condensation catalyzed by FabH | H+ + Malonyl-[acyl-carrier protein] + Malonyl-CoA methyl ester -> 3-ketoglutaryl-ACP methyl ester + CO2 + CoA | cytosol | - | - | -
3-ketoacyl-ACP-reductase (FabG) | 3-ketoglutaryl-ACP methyl ester + H+ + NADPH -> 3-hydroxyglutaryl-ACP methyl ester + NADP+ | cytosol | - | - | -
3-hydroxyacyl-ACP-dehydratase (FabZ) | 3-hydroxyglutaryl-ACP methyl ester -> Enoylglutaryl-ACP methyl ester + H2O | cytosol | - | - | -
Enoyl-ACP-reductase (FabI) | Enoylglutaryl-ACP methyl ester + H+ + NADPH -> Glutaryl-ACP methyl ester + NADP+ | cytosol | - | - | -
Glutaryl-ACP condensation catalyzed by FabB or FabF | Glutaryl-ACP methyl ester + H+ + Malonyl-[acyl-carrier protein] -> 3-ketopimeloyl-ACP methyl ester + acyl carrier protein + CO2 | cytosol | - | - | -
3-ketoacyl-ACP-reductase (FabG) | 3-ketopimeloyl-ACP methyl ester + H+ + NADPH -> 3-hydroxypimeloyl-ACP methyl ester + NADP+ | cytosol | - | - | -
3-hydroxyacyl-ACP-dehydratase (FabZ) | 3-hydroxypimeloyl-ACP methyl ester -> Enoylpimeloyl-ACP methyl ester + H2O | cytosol | - | - | -
Enoyl-ACP-reductase (FabI) | Enoylpimeloyl-ACP methyl ester + H+ + NADPH -> NADP+ + Pimeloyl-ACP methyl ester | cytosol | - | - | -
Cleavage of ester from pimeloyl-ACP methyl ester (BioH) | H2O + Pimeloyl-ACP methyl ester -> H+ + methanol + Pimeloyl-ACP | cytosol | 3.1.1.85 | 869686.4.2287_4.peg | -

Genes: 869686.4.3314.peg, WP_001295506.1, EC90111_RS11100, EC90111_RS10560, WP_001371378.1, EC90111_RS24995, EC90111_RS22535, EC90111_RS24990, WP_000815537.1, 869686.4.3313.peg, 869686.4.2493.peg, 869686.4.3310.peg, 869686.4.2287_4.peg

Subsystem: Biotin metabolism